A KEGG organism pathway
Organism: Clostridium cellulovorans (Prokaryotes > Bacteria > Clostridia > Clostridium)
Genes are placed on KEGG's reference pathway by orthology. The organism may not use every step.

## Reaction sequence 1
1) Pyruvate => (S)-2-Acetolactate. (S)-2-Acetolactate + CO2 <=> 2 Pyruvate (R00226, EC 2.2.1.6). Catalysed by acetolactate synthase I/II/III large subunit: Clocel_1324, Clocel_4174; acetolactate synthase I/III small subunit: Clocel_1320, Clocel_4173.
2) (S)-2-Acetolactate <=> 3-Hydroxy-3-methyl-2-oxobutanoic acid (R05071, EC 1.1.1.86). Catalysed by ketol-acid reductoisomerase: Clocel_1325.
3) 3-Hydroxy-3-methyl-2-oxobutanoic acid => (R)-2,3-Dihydroxy-3-methylbutanoate. (R)-2,3-Dihydroxy-3-methylbutanoate + NADP+ <=> 3-Hydroxy-3-methyl-2-oxobutanoic acid + NADPH + H+ (R04440, EC 1.1.1.86). Catalysed by ketol-acid reductoisomerase: Clocel_1325.
Alternative to steps 2-3: (S)-2-Acetolactate => (R)-2,3-Dihydroxy-3-methylbutanoate. (R)-2,3-Dihydroxy-3-methylbutanoate + NADP+ <=> (S)-2-Acetolactate + NADPH + H+ (R04439, EC 1.1.1.86). Catalysed by ketol-acid reductoisomerase: Clocel_1325.
4) (R)-2,3-Dihydroxy-3-methylbutanoate => 3-Methyl-2-oxobutanoic acid. (R)-2,3-Dihydroxy-3-methylbutanoate <=> 3-Methyl-2-oxobutanoic acid + H2O (R04441, EC 4.2.1.9). Catalysed by dihydroxy-acid dehydratase: Clocel_0493, Clocel_1323.
5) 3-Methyl-2-oxobutanoic acid <=> L-Valine. L-Valine + 2-Oxoglutarate <=> 3-Methyl-2-oxobutanoic acid + L-Glutamate (R01214, EC 2.6.1.42). Catalysed by branched-chain amino acid aminotransferase: Clocel_1326, Clocel_1687.
6) New starting compound: 2-Oxobutanoate => (S)-2-Aceto-2-hydroxybutanoate. Pyruvate + 2-Oxobutanoate <=> (S)-2-Aceto-2-hydroxybutanoate + CO2 (R08648, EC 2.2.1.6). Catalysed by acetolactate synthase I/II/III large subunit: Clocel_1324, Clocel_4174; acetolactate synthase I/III small subunit: Clocel_1320, Clocel_4173.
7) (S)-2-Aceto-2-hydroxybutanoate <=> (R)-3-Hydroxy-3-methyl-2-oxopentanoate (R05069, EC 1.1.1.86). Catalysed by ketol-acid reductoisomerase: Clocel_1325.
8) (R)-3-Hydroxy-3-methyl-2-oxopentanoate => (R)-2,3-Dihydroxy-3-methylpentanoate. (R)-2,3-Dihydroxy-3-methylpentanoate + NADP+ <=> (R)-3-Hydroxy-3-methyl-2-oxopentanoate + NADPH + H+ (R05068, EC 1.1.1.86). Catalysed by ketol-acid reductoisomerase: Clocel_1325.
9) (R)-2,3-Dihydroxy-3-methylpentanoate => (S)-3-Methyl-2-oxopentanoic acid. (R)-2,3-Dihydroxy-3-methylpentanoate <=> (S)-3-Methyl-2-oxopentanoic acid + H2O (R05070, EC 4.2.1.9). Catalysed by dihydroxy-acid dehydratase: Clocel_0493, Clocel_1323.
10) (S)-3-Methyl-2-oxopentanoic acid <=> L-Isoleucine. L-Isoleucine + 2-Oxoglutarate <=> (S)-3-Methyl-2-oxopentanoic acid + L-Glutamate (R02199, EC 2.6.1.42). Catalysed by branched-chain amino acid aminotransferase: Clocel_1326, Clocel_1687.

## Reaction sequence 2
1) L-Glutamate => N-Acetyl-L-glutamate. Acetyl-CoA + L-Glutamate <=> CoA + N-Acetyl-L-glutamate (R00259, EC 2.3.1.1). Catalysed by glutamate N-acetyltransferase / amino-acid N-acetyltransferase: Clocel_4045; N-acetylglutamate synthase: Clocel_0297.
2) N-Acetyl-L-glutamate => N-Acetyl-L-glutamate 5-phosphate. ATP + N-Acetyl-L-glutamate <=> ADP + N-Acetyl-L-glutamate 5-phosphate (R02649, EC 2.7.2.8). Catalysed by acetylglutamate kinase: Clocel_2147.
3) N-Acetyl-L-glutamate 5-phosphate => N-Acetyl-L-glutamate 5-semialdehyde. N-Acetyl-L-glutamate 5-semialdehyde + Orthophosphate + NADP+ <=> N-Acetyl-L-glutamate 5-phosphate + NADPH + H+ (R03443, EC 1.2.1.38). Catalysed by N-acetyl-gamma-glutamyl-phosphate reductase: Clocel_2610, Clocel_4046.
4) N-Acetyl-L-glutamate 5-semialdehyde => N-Acetylornithine. N-Acetylornithine + 2-Oxoglutarate <=> N-Acetyl-L-glutamate 5-semialdehyde + L-Glutamate (R02283, EC 2.6.1.11). Catalysed by acetylornithine/N-succinyldiaminopimelate aminotransferase: Clocel_4047.
5) N-Acetylornithine => L-Ornithine. N-Acetylornithine + L-Glutamate <=> L-Ornithine + N-Acetyl-L-glutamate (R02282, EC 2.3.1.35). Catalysed by glutamate N-acetyltransferase / amino-acid N-acetyltransferase: Clocel_4045.

## Reaction sequence 3
1) Oxaloacetate + Acetyl-CoA => Citrate. Citrate + CoA <=> Acetyl-CoA + H2O + Oxaloacetate (R00351, EC 2.3.3.1). Catalysed by citrate synthase: Clocel_3688.
2) Citrate => Isocitrate. Citrate <=> cis-Aconitate + H2O (R01325, EC 4.2.1.3). Catalysed by aconitate hydratase: Clocel_1405. Then: Isocitrate <=> cis-Aconitate + H2O (R01900, EC 4.2.1.3). Catalysed by aconitate hydratase: Clocel_1405. Alternatively: Citrate <=> Isocitrate (R01324, EC 4.2.1.3). Catalysed by aconitate hydratase: Clocel_1405.
3) Isocitrate => 2-Oxoglutarate. Isocitrate + NAD+ <=> 2-Oxoglutarate + CO2 + NADH + H+ (R00709, EC 1.1.1.41). Catalysed by isocitrate dehydrogenase (NAD+): Clocel_2469.

## Reaction sequence 4
1) 3-Methyl-2-oxobutanoic acid + Acetyl-CoA => alpha-Isopropylmalate. alpha-Isopropylmalate + CoA <=> Acetyl-CoA + 3-Methyl-2-oxobutanoic acid + H2O (R01213, EC 2.3.3.13). Catalysed by 2-isopropylmalate synthase: Clocel_1321, Clocel_2154.
2) alpha-Isopropylmalate => (2R,3S)-3-Isopropylmalate. alpha-Isopropylmalate <=> 2-Isopropylmaleate + H2O (R03968, EC 4.2.1.33). Catalysed by 3-isopropylmalate/(R)-2-methylmalate dehydratase large subunit: Clocel_2602; 3-isopropylmalate/(R)-2-methylmalate dehydratase small subunit: Clocel_2601. Then: (2R,3S)-3-Isopropylmalate <=> 2-Isopropylmaleate + H2O (R04001, EC 4.2.1.33). Catalysed by 3-isopropylmalate/(R)-2-methylmalate dehydratase large subunit: Clocel_2602; 3-isopropylmalate/(R)-2-methylmalate dehydratase small subunit: Clocel_2601.
3) (2R,3S)-3-Isopropylmalate => 4-Methyl-2-oxopentanoate. (2R,3S)-3-Isopropylmalate + NAD+ <=> (2S)-2-Isopropyl-3-oxosuccinate + NADH + H+ (R04426, EC 1.1.1.85). Catalysed by 3-isopropylmalate dehydrogenase: Clocel_1322. Then: 4-Methyl-2-oxopentanoate + CO2 <=> (2S)-2-Isopropyl-3-oxosuccinate (R01652). Non-enzymatic.

## Reaction sequence 5 (genes listed for only part of it)
1) L-Aspartate => 4-Phospho-L-aspartate. ATP + L-Aspartate <=> ADP + 4-Phospho-L-aspartate (R00480, EC 2.7.2.4). Catalysed by aspartate kinase: Clocel_0634, Clocel_1797, Clocel_2740.
2) 4-Phospho-L-aspartate => L-Aspartate 4-semialdehyde. L-Aspartate 4-semialdehyde + Orthophosphate + NADP+ <=> 4-Phospho-L-aspartate + NADPH + H+ (R02291, EC 1.2.1.11). Catalysed by aspartate-semialdehyde dehydrogenase: Clocel_1982.
3) L-Aspartate 4-semialdehyde => L-2,4-Diaminobutanoate. L-Glutamate + L-Aspartate 4-semialdehyde <=> 2-Oxoglutarate + L-2,4-Diaminobutanoate (R06977, EC 2.6.1.76). Catalysed by diaminobutyrate-2-oxoglutarate transaminase: Clocel_2483.
4) L-2,4-Diaminobutanoate => N(gamma)-Acetyldiaminobutyrate. Reaction R06978. No gene is listed for this step.
5) N(gamma)-Acetyldiaminobutyrate => Ectoine. Reaction R06979. No gene is listed for this step.

## Reaction sequence 6 (genes listed for only part of it)
1) Pyruvate => (R)-2-Methylmalate. Reaction R07399. No gene is listed for this step.
2) (R)-2-Methylmalate => 2-Methylmaleate. (R)-2-Methylmalate <=> 2-Methylmaleate + H2O (R03896, EC 4.2.1.35). Catalysed by 3-isopropylmalate/(R)-2-methylmalate dehydratase large subunit: Clocel_2602; 3-isopropylmalate/(R)-2-methylmalate dehydratase small subunit: Clocel_2601.
3) 2-Methylmaleate => D-erythro-3-Methylmalate. 2-Methylmaleate + H2O <=> D-erythro-3-Methylmalate (R03898, EC 4.2.1.35). Catalysed by 3-isopropylmalate/(R)-2-methylmalate dehydratase large subunit: Clocel_2602; 3-isopropylmalate/(R)-2-methylmalate dehydratase small subunit: Clocel_2601.
4) D-erythro-3-Methylmalate => 2-Oxobutanoate. 2-Oxobutanoate + CO2 + NADH + H+ <=> D-erythro-3-Methylmalate + NAD+ (R00994, EC 1.1.1.85). Catalysed by 3-isopropylmalate dehydrogenase: Clocel_1322.

## Further reactions
Links 2-Oxoglutarate + L-Phenylalanine and L-Glutamate + Phenylpyruvate. L-Phenylalanine + 2-Oxoglutarate <=> Phenylpyruvate + L-Glutamate (R00694, EC 2.6.1.1). Catalysed by aspartate aminotransferase: Clocel_2059, Clocel_3812; aspartate aminotransferase: Clocel_1948.
Links 2-Oxoglutarate + L-Tyrosine and L-Glutamate + 3-(4-Hydroxyphenyl)pyruvate. L-Tyrosine + 2-Oxoglutarate <=> 3-(4-Hydroxyphenyl)pyruvate + L-Glutamate (R00734, EC 2.6.1.1). Catalysed by aspartate aminotransferase: Clocel_2059, Clocel_3812; aspartate aminotransferase: Clocel_1948.
2-Oxoadipate <=> L-2-Aminoadipate. L-2-Aminoadipate + 2-Oxoglutarate <=> 2-Oxoadipate + L-Glutamate (R01939, EC 2.6.1.39). Catalysed by 2-aminoadipate transaminase: Clocel_2133, Clocel_4218.
Pyruvate => Acetyl-CoA. 2 Reduced ferredoxin + Acetyl-CoA + CO2 + 2 H+ <=> 2 Oxidized ferredoxin + Pyruvate + CoA (R01196, EC 1.2.7.1). Catalysed by pyruvate-ferredoxin/flavodoxin oxidoreductase: Clocel_1684, Clocel_2840.
Pyruvate => Acetyl-CoA. Pyruvate + CoA + Oxidized flavodoxin <=> Acetyl-CoA + CO2 + Reduced flavodoxin (R10866, EC 1.2.8.1). Catalysed by pyruvate-ferredoxin/flavodoxin oxidoreductase: Clocel_1684, Clocel_2840.
(S)-2-Acetolactate => (R)-Acetoin. (S)-2-Acetolactate <=> (R)-Acetoin + CO2 (R02948, EC 4.1.1.5). Catalysed by acetolactate decarboxylase: Clocel_0907.
2-Oxobutanoate <=> (S)-2-Aminobutanoate. (S)-2-Aminobutanoate + 2-Oxoglutarate <=> 2-Oxobutanoate + L-Glutamate (R10991, EC 2.6.1.42). Catalysed by branched-chain amino acid aminotransferase: Clocel_1326, Clocel_1687.
Oxaloacetate <=> L-Aspartate. L-Aspartate + 2-Oxoglutarate <=> Oxaloacetate + L-Glutamate (R00355, EC 2.6.1.1). Catalysed by aspartate aminotransferase: Clocel_2059, Clocel_3812; aspartate aminotransferase: Clocel_1948.
alpha-Isopropylmalate => (2R,3S)-3-Isopropylmalate. (2R,3S)-3-Isopropylmalate <=> alpha-Isopropylmalate (R10170, EC 4.2.1.33). Catalysed by 3-isopropylmalate/(R)-2-methylmalate dehydratase large subunit: Clocel_2602; 3-isopropylmalate/(R)-2-methylmalate dehydratase small subunit: Clocel_2601.
(2R,3S)-3-Isopropylmalate => 4-Methyl-2-oxopentanoate. (2R,3S)-3-Isopropylmalate + NAD+ <=> 4-Methyl-2-oxopentanoate + CO2 + NADH + H+ (R10052, EC 1.1.1.85). Catalysed by 3-isopropylmalate dehydrogenase: Clocel_1322.
4-Methyl-2-oxopentanoate <=> L-Leucine. L-Leucine + 2-Oxoglutarate <=> 4-Methyl-2-oxopentanoate + L-Glutamate (R01090, EC 2.6.1.42). Catalysed by branched-chain amino acid aminotransferase: Clocel_1326, Clocel_1687.
L-Alanine <=> Pyruvate. L-Alanine + Glyoxylate <=> Pyruvate + Glycine (R00369, EC 2.6.1.-). Catalysed by 2-aminoadipate transaminase: Clocel_2133, Clocel_4218.
2-(2'-Methylthio)ethylmalic acid <=> 3-(2'-Methylthio)ethylmalic acid (R08620, EC 4.2.1.170). Catalysed by 3-isopropylmalate/(R)-2-methylmalate dehydratase large subunit: Clocel_2602.
Links 2-Oxo-5-methylthiopentanoic acid and Homomethionine. 2-Oxo-5-methylthiopentanoic acid + L-Amino acid <=> Homomethionine + 2-Oxo acid (R08622, EC 2.6.1.-). Catalysed by branched-chain amino acid aminotransferase: Clocel_1326, Clocel_1687.
2-(3'-Methylthio)propylmalic acid <=> 3-(3'-Methylthio)propylmalic acid (R08624, EC 4.2.1.170). Catalysed by 3-isopropylmalate/(R)-2-methylmalate dehydratase large subunit: Clocel_2602.
Links 2-Oxo-6-methylthiohexanoic acid and Dihomomethionine. 2-Oxo-6-methylthiohexanoic acid + L-Amino acid <=> Dihomomethionine + 2-Oxo acid (R08626, EC 2.6.1.-). Catalysed by branched-chain amino acid aminotransferase: Clocel_1326, Clocel_1687.
2-(4'-Methylthio)butylmalic acid <=> 3-(4'-Methylthio)butylmalic acid (R08628, EC 4.2.1.170). Catalysed by 3-isopropylmalate/(R)-2-methylmalate dehydratase large subunit: Clocel_2602.
2-(5'-Methylthio)pentylmalic acid <=> 3-(5'-Methylthio)pentylmalic acid (R08634, EC 4.2.1.170). Catalysed by 3-isopropylmalate/(R)-2-methylmalate dehydratase large subunit: Clocel_2602.
2-(6'-Methylthio)hexylmalic acid <=> 3-(6'-Methylthio)hexylmalic acid (R08641, EC 4.2.1.170). Catalysed by 3-isopropylmalate/(R)-2-methylmalate dehydratase large subunit: Clocel_2602.
2-(7'-Methylthio)heptylmalic acid <=> 3-(7'-Methylthio)heptylmalic acid (R08645, EC 4.2.1.170). Catalysed by 3-isopropylmalate/(R)-2-methylmalate dehydratase large subunit: Clocel_2602.

This pathway is 2-Oxocarboxylic acid metabolism - Clostridium cellulovorans.
KEGG pathway ccb01210
Class: Pathway map

2-Oxocarboxylic acids, also called 2-oxo acids and alpha-keto acids, are the most elementary set of metabolites that includes pyruvate (2-oxopropanoate), 2-oxobutanoate, oxaloacetate (2-oxosuccinate) and 2-oxoglutarate. This diagram illustrates the architecture of chain extension and modification reaction modules for 2-oxocarboxylic acids. The chain extension module RM001 is a tricarboxylic pathway where acetyl-CoA derived carbon is used to extend the chain length by one. The chain modification modules RM002 (including RM032) and RM033, together with a reductive amination step (RC00006 or RC00036), generate basic and branched-chain amino acids, respectively. The modification module RM030 is used in the biosynthesis of glucosinolates, a class of plant secondary metabolites, for conversion to oxime followed by addition of thio-glucose moiety. Furthermore, the chain extension from 2-oxoadipate to 2-oxosuberate is followed by coenzyme B biosynthesis in methonogenic archaea.

## Modules complete in this genome
Valine/isoleucine biosynthesis, pyruvate => valine / 2-oxobutanoate => isoleucine (M00019)
Ornithine biosynthesis, glutamate => ornithine (M00028)
Citrate cycle, first carbon oxidation, oxaloacetate => 2-oxoglutarate (M00010)
Leucine biosynthesis, 2-oxoisovalerate => 2-oxoisocaproate (M00432)
Pyruvate oxidation, pyruvate => acetyl-CoA (M00307)

## Related pathways
Citrate cycle (TCA cycle); Arginine biosynthesis; Alanine, aspartate and glutamate metabolism; Glycine, serine and threonine metabolism; Cysteine and methionine metabolism; Valine, leucine and isoleucine biosynthesis; Lysine biosynthesis; Pyruvate metabolism; Propanoate metabolism; Methane metabolism
